Alanine, aspartate and glutamate metabolism in Providencia stuartii (strain MRSN 2154)
Subsystem of Path2Models BMID000000142831, a genome-scale metabolic model of Providencia stuartii (strain MRSN 2154). It holds 30 reactions and 29 genes.
The model assigns no subsystems; reactions are grouped by the KEGG pathway of their KEGG reaction, so a group may be only a fragment of its pathway. Arrows are two-way because the pipeline did not curate directions.

- H2O + L-glutamine zwitterion + 5-phosphoribosyl diphosphate <-> diphosphate(3-) + 5-phosphonato-D-ribosylaminium(1-) + L-glutamate in the intracellular. 5-phosphoribosylamine:diphosphate phospho-alpha-D-ribosyltransferase (glutamate-amidating) (EC 2.4.2.14), encoded by S70_02505.
- H2O + 2 ATP + L-glutamine zwitterion + bicarbonate <-> 2 H(+) + carbamoyl phosphate(2-) + 2 ADP + L-glutamate + phosphate in the intracellular. hydrogen-carbonate:L-glutamine amido-ligase (ADP-forming, carbamate-phosphorylating) (EC 6.3.5.5), encoded by S70_07065 or S70_07070.
- H(+) + N-carbamoyl-L-aspartate(2-) + phosphate <-> carbamoyl phosphate(2-) + L-aspartate(1-) in the intracellular. carbamoyl-phosphate:L-aspartate carbamoyltransferase (EC 2.1.3.2), encoded by S70_12350 or S70_12355.
- H(+) + IMP(2-) + L-aspartate(1-) + GTP <-> 2 H(+) + GDP(2-) + N(6)-(1,2-dicarboxylatoethyl)-AMP(4-) + phosphate in the intracellular. IMP:L-aspartate ligase (GDP-forming) (EC 6.3.4.4), encoded by S70_11920.
- AMP + fumarate(2-) <-> N(6)-(1,2-dicarboxylatoethyl)-AMP(4-) in the intracellular. N6-(1,2-dicarboxyethyl)AMP AMP-lyase (fumarate-forming) (EC 4.3.2.2), encoded by S70_01465 or S70_09925.
- H(+) + diphosphate(3-) + AMP + L-asparagine zwitterion <-> NH4(+) + ATP + L-aspartate(1-) in the intracellular. L-aspartate:ammonia ligase (AMP-forming) (EC 6.3.1.1, 6.3.5.4), encoded by S70_10255 or S70_00720 or S70_16610.
- NH4(+) + L-aspartate(1-) <-> L-asparagine zwitterion + H2O in the intracellular. L-Asparagine amidohydrolase (EC 3.5.1.1, 3.5.1.38, 3.5.5.4), encoded by S70_00720 or S70_16610 or S70_10255.
- H2O + ATP + L-glutamine zwitterion + L-aspartate(1-) <-> H(+) + diphosphate(3-) + AMP + L-asparagine zwitterion + L-glutamate in the intracellular. L-aspartate:L-glutamine amido-ligase (AMP-forming) (EC 6.3.5.4), encoded by S70_00720 or S70_10255 or S70_16610 or S70_14170 or S70_14175.
- oxaloacetate + L-glutamate <-> 2-oxoglutarate + L-aspartate(1-) in the intracellular. L-Aspartate:2-oxoglutarate aminotransferase (EC 2.6.1.1), encoded by S70_17215 or S70_02410.
- pyruvate + L-glutamate <-> 2-oxoglutarate + L-alanine zwitterion in the intracellular. L-Alanine:2-oxoglutarate aminotransferase (EC 2.6.1.2), encoded by S70_02410 or S70_17215.
- H(+) + 2-oxoglutarate + L-glutamine zwitterion + NADPH <-> NADP(+) + 2 L-glutamate in the intracellular. L-Glutamate:NADP+ oxidoreductase (transaminating) (EC 1.4.1.13), encoded by S70_14170 or S70_14175 or S70_09995 or S70_17215.
- H(+) + NADH(2-) + 2-oxoglutarate + L-glutamine zwitterion <-> NAD(+) + 2 L-glutamate in the intracellular. L-glutamate:NAD+ oxidoreductase (transaminating) (EC 1.4.1.14), encoded by S70_14170 or S70_14175 or S70_09995 or S70_17215.
- H2O + NADP(+) + L-glutamate <-> H(+) + NH4(+) + 2-oxoglutarate + NADPH in the intracellular. L-Glutamate:NADP+ oxidoreductase (deaminating) (EC 1.4.1.13, 1.4.1.2, 1.4.1.3, 1.4.1.4), encoded by S70_09995 or S70_14170 or S70_14175 or S70_17215.
- H2O + NAD(+) + L-glutamate <-> H(+) + NADH(2-) + NH4(+) + 2-oxoglutarate in the intracellular. L-glutamate:NAD+ oxidoreductase (deaminating) (EC 1.4.1.2, 1.4.1.3, 1.4.1.4), encoded by S70_09995 or S70_14170 or S70_14175 or S70_17215.
- 2 H(+) + NADH(2-) + succinate(2-) <-> 4-oxobutanoate + H2O + NAD(+) in the intracellular. Succinate-semialdehyde:NAD+ oxidoreductase (EC 1.2.1.16, 1.2.1.24), encoded by S70_06450.
- 2 H2O + (S)-1-pyrroline-5-carboxylate + NAD(+) <-> H(+) + NADH(2-) + L-glutamate in the intracellular. (S)-1-pyrroline-5-carboxylate:NAD+ oxidoreductase (EC 1.5.1.-, 1.5.1.12), encoded by S70_17880.
- H(+) + L-glutamine zwitterion + ADP + phosphate <-> NH4(+) + ATP + L-glutamate in the intracellular. L-Glutamate:ammonia ligase (ADP-forming) (EC 6.3.1.2), encoded by S70_09120 or S70_06090.
- H2O + L-glutamine zwitterion <-> NH4(+) + L-glutamate in the intracellular. L-Glutamine amidohydrolase (EC 1.4.1.13, 1.4.7.1, 3.5.1.2, 3.5.1.38, 4.3.3.6, 6.3.5.4, 6.3.5.5), encoded by S70_06090 or S70_09120.
- 2 H2O + (S)-1-pyrroline-5-carboxylate + NADP(+) <-> H(+) + NADPH + L-glutamate in the intracellular. (S)-1-pyrroline-5-carboxylate:NADP+ oxidoreductase (EC 1.5.1.12), encoded by S70_17880.
- L-glutamine zwitterion + beta-D-fructofuranose 6-phosphate(2-) <-> 2-ammonio-2-deoxy-D-glucopyranose 6-phosphate(1-) + L-glutamate in the intracellular. L-glutamine:D-fructose-6-phosphate isomerase (deaminating) (EC 2.6.1.16), encoded by S70_10330 or S70_01520 or S70_15550.
- H2O + dioxygen + L-aspartate(1-) <-> NH4(+) + hydrogen peroxide + oxaloacetate in the intracellular. L-Aspartic acid:oxygen oxidoreductase (deaminating) (EC 1.4.3.15, 1.4.3.16, 1.4.3.2), encoded by S70_03165.
- NH4(+) + fumarate(2-) <-> L-aspartate(1-) in the intracellular. L-Aspartate ammonia-lyase (EC 3.5.1.38, 4.3.1.1), encoded by S70_13490.
- D-aspartate(1-) <-> L-aspartate(1-) in the intracellular. aspartate racemase (EC 5.1.1.13), encoded by S70_19760.
- H(+) + diphosphate(3-) + AMP + (N(omega)-L-arginino)succinate(1-) <-> L-citrulline zwitterion + ATP + L-aspartate(1-) in the intracellular. L-Citrulline:L-aspartate ligase (AMP-forming) (EC 6.3.4.5), encoded by S70_11255.
- pyruvate + L-aspartate(1-) <-> L-alanine zwitterion + oxaloacetate in the intracellular. L-alanine:oxaloacetate aminotransferase (EC 2.6.1.12), encoded by S70_02410.
- pyruvate + glycine <-> L-alanine zwitterion + glyoxylate in the intracellular. L-Alanine:glyoxylate aminotransferase (EC 2.6.1.44), encoded by S70_02410.
- H2O + L-alanine zwitterion + NAD(+) <-> H(+) + NADH(2-) + NH4(+) + pyruvate in the intracellular. L-Alanine:NAD+ oxidoreductase (deaminating) (EC 1.4.1.1), encoded by S70_02410.
- 3 H(+) + carbamoyl phosphate(2-) + 2 ADP + phosphate <-> CO(2) + NH4(+) + H2O + 2 ATP in the intracellular. Carbon-dioxide:ammonia ligase (ADP-forming,carbamate-phosphorylating) (EC 6.3.4.16), encoded by S70_09685.
- 2 H(+) + succinate(2-) + NADPH <-> 4-oxobutanoate + H2O + NADP(+) in the intracellular. Succinate-semialdehyde:NADP+ oxidoreductase (EC 1.2.1.16, 1.2.1.79), encoded by S70_06450.
- L-argininium(1+) + fumarate(2-) <-> (N(omega)-L-arginino)succinate(1-) in the intracellular. 2-(Nomega-L-arginino)succinate arginine-lyase (fumarate-forming) (EC 4.3.2.1), encoded by S70_11260.